Exchange and demand reactions in Pseudomonas paraeruginosa PA7
Subsystem of Pseudomonas_aeruginosa_PA7_SEED_model (liaochen1988/Source_code_for_Pseudomonas_Metabolomics_Paper), a genome-scale metabolic model of Pseudomonas paraeruginosa PA7. It holds 92 reactions.

Boundary reactions, extracellular_0, both ways: H+; Fumarate; Urea; Succinate; L-methionine R-oxide; Pb; Glycine; PPi; Salicin; L-Proline; Na+; Cd2+; Cbl; L-Lysine; Cadaverine; GLUM; D-Fructose; H2O; L-Glutamate; Ubiquinone-8; Ubiquinol-8; Cu2+; Glycerol-3-phosphate; D-Mannitol; (R)-3-Hydroxybutanoate; NH3; L-Arginine; Ornithine; hexanesulfonate; Malonate; Maltose; Nicotinamide ribonucleotide; Glycerol; GABA; L-Methionine; Zn2+; Palmitate; Sucrose; ethanesulfonate; Dulcose; Taurine; D-Serine; Spermidine; L-Serine; D-Methionine; N-Acetyl-D-glucosamine; L-Alanine; Ursin; Putrescine; XAN; Allantoin; Sorbitol; D-Alanine; Cytosine; Mg; K+; D-Mannose; Thiamin; L-Lactate; Isethionate; butanesulfonate; Phosphate; L-Tryptophan; Sulfate; fe3; Myristic acid; Mn2+; Co2+; L-Methionine S-oxide; Hg2+; Aminoethanol; L-Cysteate; D-Glucose; MOPS; TRHL; HYXN; Sulfoacetate; H2S2O3; L-Tyrosine; O2; Choline; methanesulfonate; Uracil; ocdca; L-Phenylalanine; L-Malate; CO2; Ca2+; 4-Hydroxy-benzylalcohol; Cl-.

Boundary reactions, cytosol_0, both ways: glycogen(n-1); Biomass.